SRR9206388.asm1 (Gibbons-Lab/2021_microbiome_course_data): Fatty acid synthesis
Organism: an organism or community that the file does not name
4 reactions and 7 genes.
The model file names no subsystems; reactions are grouped by the subsystem or pathway that their identifiers have in BiGG, VMH, KEGG or MetaCyc, so a group may be only a fragment of its pathway.

reaction | equation | compartment | EC | gene rule | PMID
Fatty acid biosynthesis (n-C14:1) | Dodecanoyl-ACP (n-C12:0ACP) + 2 H+ + Malonyl-[acyl-carrier protein] + NADPH -> Acyl carrier protein + CO2 + H2O + NADP+ + Cis-tetradec-7-enoyl-[acyl-carrier protein] (n-C14:1) | cytosol | - | (k141_109_45 and k141_109_52 and k141_390_86 and k141_466_109) or (k141_109_52 and k141_390_86 and k141_466_109 and k141_496_13) | -
B-ketoacyl synthetase (octadecanoate) | Acetyl-CoA + 23 H+ + 8 Malonyl CoA + 16 NADPH -> 8 CO2 + 9 CoA + 7 H2O + 16 NADP+ + Octadecanoate (n-C18:0) | cytosol | 2.3.1.41 | (k141_109_52 and k141_339_16 and k141_390_86 and k141_496_13) or (k141_109_52 and k141_339_16 and k141_390_86 and k141_496_13 and k141_634_75) | -
B-ketoacyl synthetase (n-C18:1) | Acetyl-CoA + 22 H+ + 8 Malonyl CoA + 15 NADPH -> 8 CO2 + 9 CoA + 7 H2O + 15 NADP+ + Octadecenoate (n-C18:1) | cytosol | - | (k141_109_52 and k141_339_16 and k141_390_86 and k141_496_13) or (k141_109_52 and k141_339_16 and k141_390_86 and k141_496_13 and k141_634_75) | -
B-ketoacyl synthetase (n-C16:1) | Acetyl-CoA + 19 H+ + 7 Malonyl CoA + 13 NADPH -> 7 CO2 + 8 CoA + 6 H2O + Hexadecenoate (n-C16:1) + 13 NADP+ | cytosol | - | (k141_109_52 and k141_339_16 and k141_390_86 and k141_496_13) or (k141_109_52 and k141_339_16 and k141_390_86 and k141_496_13 and k141_634_75) | -

Genes: k141_109_45, k141_109_52, k141_390_86, k141_466_109, k141_496_13, k141_339_16, k141_634_75